One subsystem of YH_bin_32_pep (JianfengLiu1/Biohydrogen_GEMs_iMeta), a genome-scale metabolic model of an organism or community that the file does not name: 11 reactions and 12 genes.
The model file names no subsystems; reactions are grouped by the subsystem or pathway that their identifiers have in BiGG, VMH, KEGG or MetaCyc, so a group may be only a fragment of its pathway.

- L-Arginine [extracellular space] + ATP [cytosol] + H2O [cytosol] => ADP [cytosol] + L-Arginine [cytosol] + H+ [cytosol] + Phosphate [cytosol]. L-arginine transport via ABC system (EC 3.6.3.21), encoded by YH_bin_32_GM001869 or YH_bin_32_GM001870 or YH_bin_32_GM001872.
- L-Asparagine [extracellular space] + ATP [cytosol] + H2O [cytosol] => ADP [cytosol] + L-Asparagine [cytosol] + H+ [cytosol] + Phosphate [cytosol]. L-asparagine transport via ABC system, encoded by YH_bin_32_GM001869 or YH_bin_32_GM001870 or YH_bin_32_GM001872.
- ATP [cytosol] + Glycine [extracellular space] + H2O [cytosol] => ADP [cytosol] + Glycine [cytosol] + H+ [cytosol] + Phosphate [cytosol]. Glycine transport via ABC system, encoded by YH_bin_32_GM001869 or YH_bin_32_GM001870 or YH_bin_32_GM001872.
- ATP [cytosol] + H2O [cytosol] + L-Lysine [extracellular space] => ADP [cytosol] + H+ [cytosol] + L-Lysine [cytosol] + Phosphate [cytosol]. L-lysine transport via ABC system (EC 3.6.3.21), encoded by YH_bin_32_GM001869 or YH_bin_32_GM001870 or YH_bin_32_GM001872.
- ATP [cytosol] + H2O [cytosol] + Sodium [extracellular space] => ADP [cytosol] + H+ [cytosol] + Sodium [cytosol] + Phosphate [cytosol]. NAabc, encoded by YH_bin_32_GM000606.
- ATP [cytosol] + H2O [cytosol] + Nitrate [extracellular space] => ADP [cytosol] + H+ [cytosol] + Nitrate [cytosol] + Phosphate [cytosol]. NO3abc, encoded by YH_bin_32_GM000403 or (YH_bin_32_GM000006 and YH_bin_32_GM000007).
- ATP [cytosol] + H2O [cytosol] + L-Phenylalanine [extracellular space] => ADP [cytosol] + H+ [cytosol] + L-Phenylalanine [cytosol] + Phosphate [cytosol]. PHEabc, encoded by YH_bin_32_GM001869 or YH_bin_32_GM001870 or YH_bin_32_GM001872.
- ATP [cytosol] + H2O [cytosol] + L-Serine [extracellular space] => ADP [cytosol] + H+ [cytosol] + Phosphate [cytosol] + L-Serine [cytosol]. L-serine transport via ABC system, encoded by YH_bin_32_GM001869 or YH_bin_32_GM001870 or YH_bin_32_GM001872.
- ATP [cytosol] + H2O [cytosol] + L-Threonine [extracellular space] => ADP [cytosol] + H+ [cytosol] + Phosphate [cytosol] + L-Threonine [cytosol]. L-threonine transport via ABC system, encoded by YH_bin_32_GM001869 or YH_bin_32_GM001870 or YH_bin_32_GM001872 or (YH_bin_32_GM001127 and YH_bin_32_GM001128 and YH_bin_32_GM001129 and YH_bin_32_GM001131 and YH_bin_32_GM002177).
- ATP [cytosol] + H2O [cytosol] + L-Tryptophan [extracellular space] => ADP [cytosol] + H+ [cytosol] + Phosphate [cytosol] + L-Tryptophan [cytosol]. TRPabc, encoded by YH_bin_32_GM001869 or YH_bin_32_GM001870 or YH_bin_32_GM001872.
- ATP [cytosol] + H2O [cytosol] + L-Tyrosine [extracellular space] => ADP [cytosol] + H+ [cytosol] + Phosphate [cytosol] + L-Tyrosine [cytosol]. TYRabc, encoded by YH_bin_32_GM001869 or YH_bin_32_GM001870 or YH_bin_32_GM001872.

Subsystem: ATP-driven transport